Pathway: Metabolic pathways - Opisthocomus hoazin (hoatzin) (part 12 of 12)
KEGG pathway oha01100
Organism: Opisthocomus hoazin (hoatzin) (Eukaryotes > Animals > Birds > other Neoaves)
Projected from a reference pathway through KEGG orthologs, so not all of it need apply to this organism.

Further reactions
Se-Methyl-L-selenocysteine <=> Methaneselenol. Se-Methyl-L-selenocysteine + H2O <=> Pyruvate + Ammonia + Methaneselenol (R09366, EC 4.4.1.1, 4.4.1.13). Catalysed by kynurenine---oxoglutarate transaminase / cysteine-S-conjugate beta-lyase / glutamine---phenylpyruvate transaminase: CCBL1, KYAT3; cystathionine gamma-lyase: CTH.
L-Selenocystathionine <=> Selenohomocysteine. L-Selenocystathionine + H2O <=> Selenohomocysteine + Ammonia + Pyruvate (R04941, EC 4.4.1.13). Catalysed by kynurenine---oxoglutarate transaminase / cysteine-S-conjugate beta-lyase / glutamine---phenylpyruvate transaminase: CCBL1, KYAT3.
Selenohomocysteine <=> L-Selenomethionine. Selenohomocysteine + 5-Methyltetrahydropteroyltri-L-glutamate <=> L-Selenomethionine + Tetrahydropteroyltri-L-glutamate (R09365, EC 2.1.1.13). Catalysed by 5-methyltetrahydrofolate--homocysteine methyltransferase: MTR.
L-Selenomethionine <=> Methaneselenol. L-Selenomethionine + H2O <=> Methaneselenol + Ammonia + 2-Oxobutanoate (R04770, EC 4.4.1.1). Catalysed by cystathionine gamma-lyase: CTH.
L-Selenomethionine <=> Selenomethionyl-tRNA(Met). ATP + L-Selenomethionine + tRNA(Met) <=> AMP + Diphosphate + Selenomethionyl-tRNA(Met) (R04773, EC 6.1.1.10). Catalysed by methionyl-tRNA synthetase: MARS2 (104327442).
D-Urobilinogen <=> Bilirubin beta-diglucuronide. Bilirubin beta-diglucuronide + 2 H2O + 3 Reduced acceptor <=> D-Urobilinogen + 2 D-Glucuronate + 3 Acceptor (R04979, EC 3.2.1.31). Catalysed by beta-glucuronidase: GUSB.
GA1 <=> GA2. GA1 + H2O <=> GA2 + D-Galactose (R05112, EC 3.2.1.23). Catalysed by beta-galactosidase: GLB1.
GA2 <=> Lactosylceramide. GA2 + H2O <=> Lactosylceramide + N-Acetyl-D-galactosamine (R03492, EC 3.2.1.52). Catalysed by hexosaminidase: HEXA, HEXB.
trans-3-Chloroacrylic acid <=> trans-3-Chloroallyl aldehyde. trans-3-Chloroallyl aldehyde + H2O <=> trans-3-Chloroacrylic acid + 2 H+ (R05237, EC 1.2.1.3). Catalysed by aldehyde dehydrogenase (NAD+): ALDH2, ALDH3A2.
trans-3-Chloroallyl aldehyde <=> trans-3-Chloro-2-propene-1-ol. trans-3-Chloro-2-propene-1-ol + NAD+ <=> trans-3-Chloroallyl aldehyde + NADH + H+ (R05233, EC 1.1.1.1). Catalysed by S-(hydroxymethyl)glutathione dehydrogenase / alcohol dehydrogenase: ADH5.
cis-3-Chloroacrylic acid <=> cis-3-Chloroallyl aldehyde. cis-3-Chloroallyl aldehyde + H2O <=> cis-3-Chloroacrylic acid + 2 H+ (R05238, EC 1.2.1.3). Catalysed by aldehyde dehydrogenase (NAD+): ALDH2, ALDH3A2.
cis-3-Chloroallyl aldehyde <=> cis-3-Chloro-2-propene-1-ol. cis-3-Chloro-2-propene-1-ol + NAD+ <=> cis-3-Chloroallyl aldehyde + NADH + H+ (R05234, EC 1.1.1.1). Catalysed by S-(hydroxymethyl)glutathione dehydrogenase / alcohol dehydrogenase: ADH5.
Chloroacetic acid <=> Chloroacetaldehyde. Chloroacetaldehyde + NAD+ + H2O <=> Chloroacetic acid + NADH + H+ (R05286, EC 1.2.1.3). Catalysed by aldehyde dehydrogenase (NAD+): ALDH2, ALDH3A2.
1-Phosphatidyl-1D-myo-inositol 3,5-bisphosphate <=> 1-Phosphatidyl-1D-myo-inositol 3-phosphate. ATP + 1-Phosphatidyl-1D-myo-inositol 3-phosphate <=> ADP + 1-Phosphatidyl-1D-myo-inositol 3,5-bisphosphate (R05802, EC 2.7.1.150). Catalysed by 1-phosphatidylinositol-3-phosphate 5-kinase: PIKFYVE (104339672).
Sialyl-Tn antigen <=> Tn antigen. CMP-N-acetylneuraminate + Tn antigen <=> CMP + Sialyl-Tn antigen (R05911, EC 2.4.3.3). Catalysed by alpha-N-acetylgalactosaminide alpha-2,6-sialyltransferase (sialyltransferase 7A): ST6GALNAC1.
GD1a <=> GM1b. CMP-N-acetylneuraminate + GM1b <=> CMP + GD1a (R05959, EC 2.4.3.7). Catalysed by N-acetylgalactosaminide alpha-2,6-sialyltransferase (sialyltransferase 7C): ST6GALNAC3; N-acetylgalactosaminide alpha-2,6-sialyltransferase (sialyltransferase 7E): ST6GALNAC5 (104338865).
Forssman antigen <=> Globoside. UDP-N-acetyl-D-galactosamine + Globoside <=> UDP + Forssman antigen (R05965, EC 2.4.1.88). Catalysed by globoside alpha-N-acetylgalactosaminyltransferase: GBGT1.
Forssman antigen <=> Globoside. H2O + Forssman antigen <=> N-Acetyl-D-galactosamine + Globoside (R05966, EC 3.2.1.49). Catalysed by alpha-N-acetylgalactosaminidase: NAGA (104329835).
Sialyl-3-paragloboside <=> IV3NeuAc,III3Fuc-nLc4Cer. GDP-L-fucose + Sialyl-3-paragloboside <=> GDP + IV3NeuAc,III3Fuc-nLc4Cer (R06075, EC 2.4.1.65). Catalysed by galactoside 3(4)-fucosyltransferase 3: 104330851.
Fuc-Lc4Cer <=> Lc4Cer. GDP-L-fucose + Lc4Cer <=> GDP + Fuc-Lc4Cer (R06155, EC 2.4.1.65). Catalysed by galactoside 3(4)-fucosyltransferase 3: 104330851.
Type IA glycolipid <=> ALeb glycolipid. GDP-L-fucose + Type IA glycolipid <=> GDP + ALeb glycolipid (R06162, EC 2.4.1.65). Catalysed by galactoside 3(4)-fucosyltransferase 3: 104330851.
20-HETE <=> Arachidonate. Arachidonate + [Reduced NADPH---hemoprotein reductase] + Oxygen <=> 20-HETE + [Oxidized NADPH---hemoprotein reductase] + H2O (R07041, EC 1.14.14.80). Catalysed by long-chain fatty acid omega-monooxygenase: CYP2U1 (104327262).
11H-14,15-EETA <=> 15(S)-HPETE. 15(S)-HPETE <=> 11H-14,15-EETA (R07043, EC 1.14.14.1). Catalysed by cytochrome P450 family 2 subfamily C: 104329922; cytochrome P450 family 2 subfamily J: 104328012, 104328025.
15(S)-HPETE <=> 15H-11,12-EETA (R07042, EC 1.14.14.1). Catalysed by cytochrome P450 family 2 subfamily C: 104329922; cytochrome P450 family 2 subfamily J: 104328012, 104328025.
15H-11,12-EETA <=> 11,12,15-THETA. 15H-11,12-EETA + H2O <=> 11,12,15-THETA (R07044, EC 1.14.14.1). Catalysed by cytochrome P450 family 2 subfamily J: 104328012, 104328025.
11H-14,15-EETA <=> 11,14,15-THETA. 11H-14,15-EETA + H2O <=> 11,14,15-THETA (R07045, EC 1.14.14.1). Catalysed by cytochrome P450 family 2 subfamily J: 104328012, 104328025.
19(S)-HETE <=> Arachidonate. Arachidonate + [Reduced NADPH---hemoprotein reductase] + Oxygen <=> 19(S)-HETE + [Oxidized NADPH---hemoprotein reductase] + H2O (R07046, EC 1.14.14.1, 1.14.14.80). Catalysed by cytochrome P450 family 2 subfamily J: 104328012, 104328025; long-chain fatty acid omega-monooxygenase: CYP2U1.
9(10)-EpOME <=> Linoleate. Linoleate + Oxygen + NADPH + H+ <=> 9(10)-EpOME + NADP+ + H2O (R07055, EC 1.14.14.1). Catalysed by cytochrome P450 family 2 subfamily C: 104329922; cytochrome P450 family 2 subfamily J: 104328012, 104328025; cytochrome P450 family 3 subfamily A: 104331210, 104331242.
12(13)-EpOME <=> Linoleate. Linoleate + Oxygen + NADPH + H+ <=> 12(13)-EpOME + NADP+ + H2O (R07056, EC 1.14.14.1). Catalysed by cytochrome P450 family 2 subfamily C: 104329922; cytochrome P450 family 2 subfamily J: 104328012, 104328025; cytochrome P450 family 3 subfamily A: 104331210, 104331242.
1-(1-Alkenyl)-sn-glycero-3-phosphoethanolamine <=> O-1-Alk-1-enyl-2-acyl-sn-glycero-3-phosphoethanolamine. O-1-Alk-1-enyl-2-acyl-sn-glycero-3-phosphoethanolamine + H2O <=> 1-(1-Alkenyl)-sn-glycero-3-phosphoethanolamine + Carboxylate (R07379, EC 3.1.1.4). Catalysed by secretory phospholipase A2: PLA2G12A, PLA2G12B, PLA2G10, PLA2G1B, 104333896, 104335954, 104335955, 104335968; cytosolic phospholipase A2: PLA2G4A, 104328115, 104328116, 104328117, PLA2G4F, PLA2G4B, 104328178, 104328179, 104328181; calcium-independent phospholipase A2: PLA2G6.
1-(1-Alkenyl)-sn-glycero-3-phosphoethanolamine <=> 1-(1-Alkenyl)-sn-glycerol. 1-(1-Alkenyl)-sn-glycero-3-phosphoethanolamine + H2O <=> 1-(1-Alkenyl)-sn-glycerol + Ethanolamine phosphate (R07380, EC 3.1.4.-). Catalysed by ectonucleotide pyrophosphatase/phosphodiesterase family member 6: ENPP6 (104328420).
1-(1-Alkenyl)-sn-glycero-3-phosphoethanolamine <=> 1-(1-Alkenyl)-sn-glycero-3-phosphate. 1-(1-Alkenyl)-sn-glycero-3-phosphoethanolamine + H2O <=> 1-(1-Alkenyl)-sn-glycero-3-phosphate + Ethanolamine (R07388, EC 3.1.4.39). Catalysed by ectonucleotide pyrophosphatase/phosphodiesterase family member 2: ENPP2 (104332471); lysophospholipase D: GDPD1 (104339625).
9-cis-Retinal <=> 9-cis-Retinoic acid. 9-cis-Retinal + Oxygen + H2O <=> 9-cis-Retinoic acid + Hydrogen peroxide (R08384, EC 1.2.3.1). Catalysed by aldehyde oxidase: AOX1.
9-cis-Retinal <=> 9-cis-Retinoic acid. 9-cis-Retinal + NAD+ + H2O <=> 9-cis-Retinoic acid + NADH + H+ (R08385, EC 1.2.1.36). Catalysed by retinal dehydrogenase: ALDH1A2, ALDH1A1, ALDH1A3.
9-cis-Retinol <=> 9-cis-Retinal. 9-cis-Retinol + NADP+ <=> 9-cis-Retinal + NADPH + H+ (R08383, EC 1.1.1.-). Catalysed by retinol dehydrogenase 12: RDH12.
Allopregnanolone <=> 5alpha-Pregnane-3alpha,17alpha-diol-20-one. Allopregnanolone + [Reduced NADPH---hemoprotein reductase] + Oxygen <=> 5alpha-Pregnane-3alpha,17alpha-diol-20-one + [Oxidized NADPH---hemoprotein reductase] + H2O (R13213, EC 1.14.14.19). Catalysed by steroid 17alpha-monooxygenase / 17alpha-hydroxyprogesterone deacetylase: CYP17A1.
N-Acetyl-D-galactosamine <=> N-Acetyl-alpha-D-galactosamine 1-phosphate. N-Acetyl-D-galactosamine + ATP <=> N-Acetyl-alpha-D-galactosamine 1-phosphate + ADP (R08967, EC 2.7.1.157). Catalysed by N-acetylgalactosamine kinase: GALK2 (104334598).
Links Long-chain acyl-CoA and CoA. Long-chain acyl-CoA + H2O <=> Long-chain fatty acid + CoA (R09450, EC 3.1.2.2). Catalysed by acyl-coenzyme A thioesterase 7: ACOT7; acyl-coenzyme A thioesterase MBLAC2: MBLAC2 (104328677).
Phosphatidylinositol-3,4,5-trisphosphate <=> 1-Phosphatidyl-1D-myo-inositol 3,4-bisphosphate. Phosphatidylinositol-3,4,5-trisphosphate + H2O <=> 1-Phosphatidyl-1D-myo-inositol 3,4-bisphosphate + Orthophosphate (R09827, EC 3.1.3.36, 3.1.3.86). Catalysed by inositol polyphosphate 5-phosphatase INPP5B/F: INPP5B, OCRL; phosphatidylinositol-3,4,5-trisphosphate 5-phosphatase 1: INPP5D (104327847); inositol polyphosphate 5-phosphatase INPP5E: INPP5E; synaptojanin: SYNJ1, SYNJ2.
Leukotriene C4 <=> Leukotriene D4. Leukotriene C4 + H2O <=> Leukotriene D4 + L-Glutamate (R09875, EC 3.4.19.14). Catalysed by gamma-glutamyltranspeptidase / glutathione hydrolase / leukotriene-C4 hydrolase: GGT1, GGT5.
2,3-Epoxymenaquinone <=> Menaquinone. 2,3-Epoxymenaquinone + Dithiothreitol <=> Menaquinone + Oxidized dithiothreitol + H2O (R09992, EC 1.17.4.4). Catalysed by vitamin-K-epoxide reductase (warfarin-sensitive): VKORC1L1.
N-Acetylaspartylglutamylglutamate <=> N-Acetylaspartylglutamate. N-Acetylaspartylglutamylglutamate + H2O <=> N-Acetylaspartylglutamate + L-Glutamate (R10688, EC 3.4.17.21). Catalysed by glutamate carboxypeptidase II (folate hydrolase 1): FOLH1B (104327662).
N-Acetylaspartylglutamate <=> N-Acetyl-L-aspartate. ATP + N-Acetyl-L-aspartate + L-Glutamate <=> ADP + Orthophosphate + N-Acetylaspartylglutamate (R10678, EC 6.3.2.41). Catalysed by beta-citrylglutamate/N-acetylaspartylglutamate synthase: RIMKLB.
N-Acetylaspartylglutamate <=> N-Acetyl-L-aspartate. N-Acetylaspartylglutamate + H2O <=> N-Acetyl-L-aspartate + L-Glutamate (R10687, EC 3.4.17.21). Catalysed by glutamate carboxypeptidase II (folate hydrolase 1): FOLH1B.
Very-long-chain (3R)-3-hydroxyacyl-CoA <=> Very-long-chain 3-oxoacyl-CoA. Very-long-chain (3R)-3-hydroxyacyl-CoA + NADP+ <=> Very-long-chain 3-oxoacyl-CoA + NADPH + H+ (R10826, EC 1.1.1.330). Catalysed by 17beta-estradiol 17-dehydrogenase / very-long-chain 3-oxoacyl-CoA reductase: HSD17B12.
Very-long-chain (3R)-3-hydroxyacyl-CoA <=> Very-long-chain trans-2,3-dehydroacyl-CoA. Very-long-chain (3R)-3-hydroxyacyl-CoA <=> Very-long-chain trans-2,3-dehydroacyl-CoA + H2O (R10827, EC 4.2.1.134). Catalysed by very-long-chain (3R)-3-hydroxyacyl-CoA dehydratase: HACD1 (104332525), HACD4 (104336586), HACD2 (104337355), HACD3 (104339298).
1-Phosphatidyl-1D-myo-inositol 3,5-bisphosphate <=> 1-Phosphatidyl-1D-myo-inositol 5-phosphate. 1-Phosphatidyl-1D-myo-inositol 3,5-bisphosphate + H2O <=> 1-Phosphatidyl-1D-myo-inositol 5-phosphate + Orthophosphate (R10928, EC 3.1.3.95). Catalysed by myotubularin: MTM1; myotubularin-related protein 1/2: MTMR2 (104327654), MTMR1 (104329542); myotubularin-related protein 3/4: MTMR4 (104334758), MTMR3 (104339653); myotubularin-related protein 6/7/8: MTMR7 (104334937), MTMR6 (104337325), MTMR8 (104338504); myotubularin-related protein 14: MTMR14 (104329996).
1-Phosphatidyl-1D-myo-inositol 5-phosphate <=> 1-Phosphatidyl-D-myo-inositol 4,5-bisphosphate. ATP + 1-Phosphatidyl-1D-myo-inositol 5-phosphate <=> ADP + 1-Phosphatidyl-D-myo-inositol 4,5-bisphosphate (R05803, EC 2.7.1.149). Catalysed by 1-phosphatidylinositol-5-phosphate 4-kinase: PIP4K2B (104327617), PIP4K2A (104332492).
(S)-2-Aminobutanoate <=> 2-Oxobutanoate. (S)-2-Aminobutanoate + 2-Oxoglutarate <=> 2-Oxobutanoate + L-Glutamate (R10991, EC 2.6.1.42). Catalysed by branched-chain amino acid aminotransferase: BCAT1.
(S)-2-Aminobutanoate <=> 2-Oxobutanoate. L-Alanine + 2-Oxobutanoate <=> Pyruvate + (S)-2-Aminobutanoate (R10992, EC 2.6.1.44). Catalysed by alanine-glyoxylate transaminase / (R)-3-amino-2-methylpropionate-pyruvate transaminase: AGXT2.
(S)-2-Aminobutanoate <=> gamma-L-Glutamyl-L-2-aminobutyrate. ATP + L-Glutamate + (S)-2-Aminobutanoate <=> ADP + Orthophosphate + gamma-L-Glutamyl-L-2-aminobutyrate (R10993, EC 6.3.2.2). Catalysed by glutamate---cysteine ligase catalytic subunit: GCLC; glutamate---cysteine ligase regulatory subunit: GCLM.
gamma-L-Glutamyl-L-2-aminobutyrate <=> Ophthalmate. ATP + gamma-L-Glutamyl-L-2-aminobutyrate + Glycine <=> ADP + Orthophosphate + Ophthalmate (R10994, EC 6.3.2.3). Catalysed by glutathione synthase: GSS.
1-Phosphatidyl-1D-myo-inositol 3,5-bisphosphate <=> 1-Phosphatidyl-1D-myo-inositol 3-phosphate. 1-Phosphatidyl-1D-myo-inositol 3,5-bisphosphate + H2O <=> 1-Phosphatidyl-1D-myo-inositol 3-phosphate + Orthophosphate (R12124, EC 3.1.3.-). Catalysed by phosphatidylinositol 3,5-bisphosphate 5-phosphatase: FIG4 (104329181).
Polyprenol <=> Dolichol. Dolichol + NADP+ <=> Polyprenol + NADPH + H+ (R12299, EC 1.3.1.94). Catalysed by 3-oxo-5-alpha-steroid 4-dehydrogenase 3 / polyprenol reductase: SRD5A3.
Dolichol <=> Dolichyl phosphate. CTP + Dolichol <=> CDP + Dolichyl phosphate (R01018, EC 2.7.1.108). Catalysed by dolichol kinase: DOLK (104329333).
Dolichol <=> Dolichal. Dolichol + NADP+ <=> Dolichal + NADPH + H+ (R13403, EC 1.1.1.441). Catalysed by polyprenol dehydrogenase [NAD(P)H]: DHRSX (104326405).
Dolichal <=> ditrans,polycis-Polyprenal. Dolichal + NADP+ <=> ditrans,polycis-Polyprenal + NADPH + H+ (R13444, EC 1.3.1.94). Catalysed by 3-oxo-5-alpha-steroid 4-dehydrogenase 3 / polyprenol reductase: SRD5A3.
C22972 <=> C22966 + Hexadecanoic acid. C22972 + H2O <=> C22966 + Hexadecanoic acid (R12687, EC 3.-.-.-). Catalysed by GPI inositol-deacylase: PGAP1.
Type II A antigen <=> III3,IV2Fuca,IV3GalNAca-nLc4-Cer. Type II A antigen + GDP-L-fucose <=> III3,IV2Fuca,IV3GalNAca-nLc4-Cer + GDP (R13173, EC 2.4.1.65). Catalysed by galactoside 3(4)-fucosyltransferase 3: 104330851.
5alpha-Pregnane-3,20-dione <=> 5alpha-Pregnan-17alpha-ol-3,20-dione. 5alpha-Pregnane-3,20-dione + [Reduced NADPH---hemoprotein reductase] + Oxygen <=> 5alpha-Pregnan-17alpha-ol-3,20-dione + [Oxidized NADPH---hemoprotein reductase] + H2O (R13212, EC 1.14.14.19). Catalysed by steroid 17alpha-monooxygenase / 17alpha-hydroxyprogesterone deacetylase: CYP17A1.
(GlcN)1 (Man)3 (EtN)2 (P)2 (protein)1 (Ino-P)1 <=> (GalNAc)1 (GlcN)1 (Man)3 (EtN)2 (P)2 (protein)1 (Ino-P)1. UDP-N-acetyl-D-galactosamine + G13046 <=> UDP + G13350 (R13390). Catalysed by post-GPI attachment to proteins factor 4: PGAP4 (104326656).
Polyprenol <=> ditrans,polycis-Polyprenal. Polyprenol + NAD+ <=> ditrans,polycis-Polyprenal + NADH + H+ (R13402, EC 1.1.1.441). Catalysed by polyprenol dehydrogenase [NAD(P)H]: DHRSX.
21-Deoxycortisol <=> 11beta-Hydroxyandrost-4-ene-3,17-dione. 21-Deoxycortisol + [Reduced NADPH---hemoprotein reductase] + Oxygen <=> 11beta-Hydroxyandrost-4-ene-3,17-dione + Acetate + [Oxidized NADPH---hemoprotein reductase] + H2O (R13460, EC 1.14.14.32). Catalysed by steroid 17alpha-monooxygenase / 17alpha-hydroxyprogesterone deacetylase: CYP17A1.
Acyl-[acyl-carrier protein] + Malonyl-[acyl-carrier protein] <=> 3-Oxoacyl-[acyl-carrier protein] + CO2 + Acyl-carrier protein (R02768, EC 2.3.1.179). Catalysed by 3-oxoacyl-[acyl-carrier-protein] synthase II: OXSM.

Other genes on the map
UQCRFS1 (104338249): uncharacterized protein LOC104338249 [K00411; EC 7.1.1.8]
UQCRC1 (104333194): cytochrome b-c1 complex subunit 1, mitochondrial [K00414]
UQCRC2 (104329088): cytochrome b-c1 complex subunit 2, mitochondrial [K00415]
UQCRH (104339536): cytochrome b-c1 complex subunit 6, mitochondrial [K00416]
UQCRB (104337575): cytochrome b-c1 complex subunit 7 [K00417]
UQCRQ (104327519): cytochrome b-c1 complex subunit 8 [K00418]
UQCR11 (104330534): uncharacterized protein LOC104330534 [K00420]
SCD5 (104338493): stearoyl-CoA desaturase 5 [K00507; EC 1.14.19.1]
SCD (104339426): acyl-CoA desaturase [K00507; EC 1.14.19.1]
104328251: galactosylgalactosylxylosylprotein 3-beta-glucuronosyltransferase 1-like [K00735; EC 2.4.1.135]
B3GAT1 (104336397): galactosylgalactosylxylosylprotein 3-beta-glucuronosyltransferase 1 [K00735; EC 2.4.1.135]
ST6GAL2 (104335277): beta-galactoside alpha-2,6-sialyltransferase 2 [K00779; EC 2.4.3.1]
ATP4B (104331863): potassium-transporting ATPase subunit beta [K01543; EC 7.2.2.19]
ATP12A (104336398): potassium-transporting ATPase alpha chain 2 [K01544; EC 7.2.2.19]
GLCE (104332008): LOW QUALITY PROTEIN: D-glucuronyl C5-epimerase [K01793; EC 5.1.3.17]
ATP5PB (104333172): ATP synthase F(0) complex subunit B1, mitochondrial [K02127]
104328524: ATP synthase F(0) complex subunit C1, mitochondrial-like [K02128]
ATP5MC3 (104329028): ATP synthase F(0) complex subunit C3, mitochondrial [K02128]
ATP5MF (104335668): ATP synthase subunit f, mitochondrial [K02130]
ATP5PF (104328327): ATP synthase-coupling factor 6, mitochondrial [K02131]
ATP5A1 (104335587): LOW QUALITY PROTEIN: ATP synthase subunit alpha, mitochondrial [K02132]
ATP5F1C (104336739): ATP synthase subunit gamma, mitochondrial isoform X1 [K02136]
ATP5PO (104328372): ATP synthase subunit O, mitochondrial [K02137]
ATP5PD (104332857): ATP synthase subunit d, mitochondrial [K02138]
ATP6V1H (104332289): V-type proton ATPase subunit H isoform X1 [K02144]
ATP6V1A (104335767): V-type proton ATPase catalytic subunit [K02145; EC 7.1.2.2]
ATP6V0D1 (104328619): V-type proton ATPase subunit d 1 [K02146]
ATP6V0D2 (104339436): LOW QUALITY PROTEIN: V-type proton ATPase subunit d 2 [K02146]
ATP6V1B2 (104332169): V-type proton ATPase subunit B, brain isoform [K02147]
ATP6V1C1 (104332120): V-type proton ATPase subunit [K02148]
ATP6V1C2 (104336237): V-type proton ATPase subunit [K02148]
ATP6V1D (104326950): V-type proton ATPase subunit [K02149]
ATP6V1E1 (104337141): V-type proton ATPase subunit E 1 [K02150]
ATP6V1G3 (104329714): V-type proton ATPase subunit G 3 [K02152]
ATP6V1G1 (104330226): V-type proton ATPase subunit G 1 [K02152]
ATP6V0E1 (104332216): V-type proton ATPase subunit e 1 [K02153]
ATP6V0A2 (104327569): V-type proton ATPase 116 kDa subunit a isoform 2 [K02154]
ATP6V0A1 (104334687): V-type proton ATPase 116 kDa subunit a isoform 1 [K02154]
ATP6V0A4 (104338281): V-type proton ATPase 116 kDa subunit a isoform 4 [K02154]
ATP6V0C (104333680): V-type proton ATPase 16 kDa proteolipid subunit [K02155]
COX11 (104335186): cytochrome c oxidase assembly protein COX11, mitochondrial [K02258]
COX17 (104336057): cytochrome c oxidase copper chaperone [K02260]
COX4I1 (104333075): cytochrome c oxidase subunit 4 isoform 1, mitochondrial [K02263]
COX5A (104335478): cytochrome c oxidase subunit 5A, mitochondrial [K02264]
COX6A1 (104331447): uncharacterized protein LOC104331447 [K02266]
COX6C (104332107): cytochrome c oxidase subunit 6C [K02268]
COX7A2L (104327892): cytochrome c oxidase subunit 7A-related protein, mitochondrial [K02270]
COX7A2 (104334508): cytochrome c oxidase subunit 7A2, mitochondrial [K02270]
COX7B (104339093): cytochrome c oxidase subunit 7B, mitochondrial [K02271]
COX7C (104336588): cytochrome c oxidase subunit 7C, mitochondrial [K02272]
104327495: glucosamine-6-phosphate isomerase 1-like [K02564; EC 3.5.99.6]
GNPDA2 (104330300): glucosamine-6-phosphate isomerase 2 isoform X1 [K02564; EC 3.5.99.6]
NDST1 (104326928): LOW QUALITY PROTEIN: bifunctional heparan sulfate N-deacetylase/N-sulfotransferase 1 [K02576; EC 3.5.1.-, 2.8.2.8]
NDST2 (104335780): bifunctional heparan sulfate N-deacetylase/N-sulfotransferase 2 [K02577; EC 3.5.1.-, 2.8.2.8]
104331173: bifunctional heparan sulfate N-deacetylase/N-sulfotransferase 3 [K02578; EC 3.5.1.-, 2.8.2.8]
104336723: bifunctional heparan sulfate N-deacetylase/N-sulfotransferase 4 [K02579; EC 3.5.1.-, 2.8.2.8]
SLC33A1 (104336539): acetyl-coenzyme [K03372; EC 2.3.1.-]
SLC33A1 (104336560): acetyl-coenzyme [K03372; EC 2.3.1.-]
ATP6V0B (104338811): V-type proton ATPase 21 kDa proteolipid subunit [K03661]
ATP6AP1 (104330034): V-type proton ATPase subunit S1 [K03662]
ST3GAL6 (104333882): type 2 lactosamine alpha-2,3-sialyltransferase isoform X1 [K03792; EC 2.4.3.6]
NDUFS4 (104337783): NADH dehydrogenase [ubiquinone] iron-sulfur protein 4, mitochondrial [K03937]
NDUFS6 (104338171): NADH dehydrogenase [ubiquinone] iron-sulfur protein 6, mitochondrial [K03939]
NDUFV3 (104327743): NADH dehydrogenase [ubiquinone] flavoprotein 3, mitochondrial [K03944]
COXFA4 (104326571): cytochrome c oxidase subunit NDUFA4 [K03948]
NDUFA5 (104330033): NADH dehydrogenase [ubiquinone] 1 alpha subcomplex subunit 5 [K03949]
NDUFA6 (104329890): NADH dehydrogenase [ubiquinone] 1 alpha subcomplex subunit 6 [K03950]
NDUFA8 (104332231): NADH dehydrogenase [ubiquinone] 1 alpha subcomplex subunit 8 [K03952]
NDUFA9 (104333011): LOW QUALITY PROTEIN: NADH dehydrogenase [ubiquinone] 1 alpha subcomplex subunit 9, mitochondrial [K03953]
NDUFA10 (104338606): NADH dehydrogenase [ubiquinone] 1 alpha subcomplex subunit 10, mitochondrial [K03954]
NDUFA11 (104339379): NADH dehydrogenase [ubiquinone] 1 alpha subcomplex subunit 11 [K03956]
NDUFB1 (104331490): NADH dehydrogenase [ubiquinone] 1 beta subcomplex subunit 1 [K03957]
NDUFB3 (104334211): NADH dehydrogenase [ubiquinone] 1 beta subcomplex subunit 3 [K03959]
NDUFB4 (104336005): NADH dehydrogenase [ubiquinone] 1 beta subcomplex subunit 4 [K03960]
NDUFB5 (104334465): NADH dehydrogenase [ubiquinone] 1 beta subcomplex subunit 5, mitochondrial [K03961]
NDUFB9 (104330493): NADH dehydrogenase [ubiquinone] 1 beta subcomplex subunit 9 [K03965]
NDUFB10 (104327461): NADH dehydrogenase [ubiquinone] 1 beta subcomplex subunit 10 [K03966]
NDUFC2 (104326280): NADH dehydrogenase [ubiquinone] 1 subunit C2-like [K03968]
PIGK (104338866): GPI-anchor transamidase [K05290]
PIGS (104332822): GPI transamidase component PIG-S-like [K05291]
PIGT (104326506): GPI transamidase component PIG-T [K05292]
PIGU (104331251): phosphatidylinositol glycan anchor biosynthesis class U protein [K05293]
104328951: cytochrome c, somatic-like [K08738]
CYCS (104335603): cytochrome c [K08738]
B4GALNT3 (104330276): beta-1,4-N-acetylgalactosaminyltransferase 3 [K09656; EC 2.4.1.244]
B4GALNT4 (104326525): LOW QUALITY PROTEIN: N-acetyl-beta-glucosaminyl-glycoprotein 4-beta-N-acetylgalactosaminyltransferase 1 [K09657; EC 2.4.1.244]
CHST8 (104339216): carbohydrate sulfotransferase 8 [K09672; EC 2.8.2.-]
CHST9 (104330686): carbohydrate sulfotransferase 9 [K09673; EC 2.8.2.-]
CHST10 (104329446): carbohydrate sulfotransferase 10 [K09674; EC 2.8.2.-]
B3GAT2 (104334793): galactosylgalactosylxylosylprotein 3-beta-glucuronosyltransferase 2 [K10157; EC 2.4.1.135]
104339400: fatty acid desaturase 1-like [K10224; EC 1.14.19.44]
FADS1 (104339408): fatty acid desaturase 1 [K10224; EC 1.14.19.44]
NDUFA12 (104334512): NADH dehydrogenase [ubiquinone] 1 alpha subcomplex subunit 12 [K11352]
PDHX (104330083): pyruvate dehydrogenase protein X component, mitochondrial [K13997]
PFKFB2 (104336169): 6-phosphofructo-2-kinase/fructose-2, 6-bisphosphatase 2 [K19029; EC 2.7.1.105, 3.1.3.46]
104336616: 6-phosphofructo-2-kinase/fructose-2, 6-bisphosphatase 4 isoform X1 [K19030; EC 2.7.1.105, 3.1.3.46]

Modules complete in this genome
Steroid hormone biosynthesis, cholesterol => pregnenolone => progesterone (M00107)
C19/C18-Steroid hormone biosynthesis, pregnenolone => androstenedione => estrone (M00110)
GABA (gamma-Aminobutyrate) shunt (M00027)
Thyroid hormone biosynthesis, tyrosine => triiodothyronine/thyroxine (M00043)
Urea cycle (M00029)
Methionine degradation (M00035)
Ubiquinone biosynthesis, eukaryotes, 4-hydroxybenzoate + polyprenyl-PP => ubiquinone (M00128)
Ascorbate biosynthesis, animals, glucose-1P => ascorbate (M00129)
Pyrimidine degradation, uracil => beta-alanine, thymine => 3-aminoisobutanoate (M00046)
Adenine ribonucleotide biosynthesis, IMP => ADP,ATP (M00049)
Guanine ribonucleotide biosynthesis, IMP => GDP,GTP (M00050)
Pyrimidine ribonucleotide biosynthesis, UMP => UDP/UTP,CDP/CTP (M00052)
Inositol phosphate metabolism, PI=> PIP2 => Ins(1,4,5)P3 => Ins(1,3,4,5)P4 (M00130)
Inositol phosphate metabolism, Ins(1,3,4)P3 => phytate (M00132)
Polyamine biosynthesis, arginine => ornithine => putrescine (M00134)
Deoxyribonucleotide biosynthesis, ADP/GDP/CDP/UDP => dATP/dGTP/dCTP/dUTP (M00053)
beta-Oxidation, acyl-CoA synthesis (M00086)
GABA biosynthesis, eukaryotes, putrescine => GABA (M00135)
Lactosylceramide biosynthesis (M00066)
C1-unit interconversion, eukaryotes (M00141)
Glycosaminoglycan biosynthesis, chondroitin sulfate backbone (M00058)
Glycosaminoglycan biosynthesis, heparan sulfate backbone (M00059)
Cysteine biosynthesis, homocysteine + serine => cysteine (M00338)
Tyrosine degradation, tyrosine => homogentisate (M00044)
Histidine degradation, histidine => N-formiminoglutamate => glutamate (M00045)
Succinate dehydrogenase (ubiquinone) (M00148)
Citrate cycle, second carbon oxidation, 2-oxoglutarate => oxaloacetate (M00011)
Glycolysis, core module involving three-carbon compounds (M00002)
Gluconeogenesis, oxaloacetate => fructose-6P (M00003)
Pentose phosphate pathway (Pentose phosphate cycle) (M00004)
PRPP biosynthesis, ribose-5P => PRPP (M00005)
Pentose phosphate pathway, oxidative phase, glucose-6P => ribulose-5P (M00006)
Glycolysis (Embden-Meyerhof pathway), glucose => pyruvate (M00001)
Glutathione biosynthesis, glutamate => glutathione (M00118)
Fatty acid elongation in endoplasmic reticulum (M00415)
Pentose phosphate pathway, non-oxidative phase, fructose-6P => ribose-5P (M00007)
Glucuronate pathway (uronate pathway) (M00014)
Proline biosynthesis, glutamate => proline (M00015)
Acylglycerol degradation (M00098)
Sphingosine biosynthesis (M00099)
Propanoyl-CoA metabolism, propanoyl-CoA => succinyl-CoA (M00741)
UDP-Glc biosynthesis, Glc => UDP-Glc (M00549)
Betaine biosynthesis, choline => betaine (M00555)
Galactose degradation, Leloir pathway, galactose => alpha-D-glucose-1P (M00632)
UDP-Gal biosynthesis, Gal => UDP-Gal (M00554)
Glycosphingolipid biosynthesis, globo-series, LacCer => Gb4Cer (M00068)
Glycosphingolipid biosynthesis, ganglio series, LacCer => GT3 (M00069)
Glycosphingolipid biosynthesis, lacto-series, LacCer => Lc4Cer (M00070)
Glycosphingolipid biosynthesis, neolacto-series, LacCer => nLc4Cer (M00071)
Keratan sulfate degradation (M00079)
Fatty acid biosynthesis, initiation (M00082)
Fatty acid biosynthesis, elongation (M00083)
Pyruvate oxidation, pyruvate => acetyl-CoA (M00307)
Fatty acid elongation in mitochondria (M00085)
beta-Oxidation (M00087)
Triacylglycerol biosynthesis (M00089)
Phosphatidylcholine (PC) biosynthesis, choline => PC (M00090)
Phosphatidylcholine (PC) biosynthesis, PE => PC (M00091)
Phosphatidylethanolamine (PE) biosynthesis, ethanolamine => PE (M00092)
Ceramide biosynthesis (M00094)
beta-Oxidation, peroxisome, VLCFA (M00861)
Arginine biosynthesis, ornithine => arginine (M00844)
Glycogen degradation, glycogen => glucose-6P (M00855)
Glycogen biosynthesis, glucose-1P => glycogen/starch (M00854)
Molybdenum cofactor biosynthesis, GTP => molybdenum cofactor (M00880)
UDP-GlcNAc biosynthesis, eukaryotes, Fru-6P => UDP-GlcNAc (M00892)
beta-Oxidation, peroxisome, tri/dihydroxycholestanoyl-CoA => choloyl/chenodeoxycholoyl-CoA (M00862)
Pyrimidine deoxyribonucleotide biosynthesis, UDP => dTTP (M00938)
Proline degradation, proline => glutamate (M00970)
Proline metabolism (M00972)
Guanine ribonucleotide degradation, GMP => Urate (M00959)
CMP-Neu5Ac/Neu5Gc biosynthesis, animals, UDP-GlcNAc => CMP-Neu5Ac => CMP-Neu5Gc (M00955)
Betaine metabolism, animals, betaine => glycine (M00974)
Adenine ribonucleotide degradation, AMP => Urate (M00958)
GDP-L-Fuc biosynthesis, GDP-Man => GDP-L-Fuc (M01016)
GDP-Man biosynthesis, Man => GDP-Man (M01015)
C19-Steroid hormone biosynthesis, pregnenolone => testosterone => dihydrotestosterone (M00976)

Related pathways
Glycolysis / Gluconeogenesis; Citrate cycle (TCA cycle); Pentose phosphate pathway; Pentose and glucuronate interconversions; Fructose and mannose metabolism; Galactose metabolism; Ascorbate and aldarate metabolism; Fatty acid biosynthesis; Fatty acid elongation; Fatty acid degradation; Steroid biosynthesis; Primary bile acid biosynthesis; Ubiquinone and other terpenoid-quinone biosynthesis; Steroid hormone biosynthesis; Oxidative phosphorylation; Arginine biosynthesis; Purine metabolism; Caffeine metabolism; Pyrimidine metabolism; Alanine, aspartate and glutamate metabolism; Glycine, serine and threonine metabolism; Cysteine and methionine metabolism; Valine, leucine and isoleucine degradation; Valine, leucine and isoleucine biosynthesis; Lysine degradation; Arginine and proline metabolism; Histidine metabolism; Tyrosine metabolism; Phenylalanine metabolism; Tryptophan metabolism; Phenylalanine, tyrosine and tryptophan biosynthesis; beta-Alanine metabolism; Taurine and hypotaurine metabolism; Phosphonate and phosphinate metabolism; Selenocompound metabolism; D-Amino acid metabolism; Glutathione metabolism; Starch and sucrose metabolism; N-Glycan biosynthesis; Other glycan degradation; Mucin type O-glycan biosynthesis; Various types of N-glycan biosynthesis; Other types of O-glycan biosynthesis; Mannose type O-glycan biosynthesis; Amino sugar and nucleotide sugar metabolism; Glycosaminoglycan degradation; Glycosaminoglycan biosynthesis - chondroitin sulfate / dermatan sulfate; Glycosaminoglycan biosynthesis - keratan sulfate; Glycosaminoglycan biosynthesis - heparan sulfate / heparin; Glycerolipid metabolism; Inositol phosphate metabolism; Glycosylphosphatidylinositol (GPI)-anchor biosynthesis; Glycerophospholipid metabolism; Ether lipid metabolism; Arachidonic acid metabolism; Linoleic acid metabolism; alpha-Linolenic acid metabolism; Sphingolipid metabolism; Glycosphingolipid biosynthesis - lacto and neolacto series; Glycosphingolipid biosynthesis - globo and isoglobo series; Glycosphingolipid biosynthesis - ganglio series; Pyruvate metabolism; Glyoxylate and dicarboxylate metabolism; Propanoate metabolism; Butanoate metabolism; One carbon pool by folate; Thiamine metabolism; Riboflavin metabolism; Vitamin B6 metabolism; Nicotinate and nicotinamide metabolism; Pantothenate and CoA biosynthesis; Biotin metabolism; Lipoic acid metabolism; Folate biosynthesis; Retinol metabolism; Porphyrin metabolism; Terpenoid backbone biosynthesis; Nitrogen metabolism; Sulfur metabolism; Metabolism of xenobiotics by cytochrome P450; Drug metabolism - cytochrome P450; Drug metabolism - other enzymes; Biosynthesis of unsaturated fatty acids
